Lipopolysaccharide biosynthesis in alpha proteobacterium HIMB59
Subsystem of Path2Models BMID000000142319, a genome-scale metabolic model of alpha proteobacterium HIMB59. It holds 15 reactions and 12 genes.
The model assigns no subsystems; reactions are grouped by the KEGG pathway of their KEGG reaction, so a group may be only a fragment of its pathway. Arrows are two-way because the pipeline did not curate directions.

- sedoheptulose 7-phosphate(2-) ⇌ D-glycero-beta-D-manno-heptose 7-phosphate in the intracellular. D-glycero-beta-D-manno-heptose-7-phosphate aldose-ketose-isomerase (EC 5.3.1.28), encoded by HIMB59_00014950. KEGG R05645.
- H(+) + D-glycero-beta-D-manno-heptose 1,7-bisphosphate + ADP ⇌ D-glycero-beta-D-manno-heptose 7-phosphate + ATP in the intracellular. ATP:D-glycero-beta-D-manno-heptose 7-phosphate 1-phosphotransferase (EC 2.7.1.167), encoded by HIMB59_00014970. KEGG R05646.
- H(+) + D-glycero-beta-D-manno-heptose 1-phosphate + ATP ⇌ diphosphate(3-) + ADP-D-glycero-D-manno-heptose(2-) in the intracellular. ATP:D-glycero-beta-D-manno-heptose 1-phosphate adenylyltransferase (EC 2.7.7.70), encoded by HIMB59_00014970. KEGG R05644.
- ADP-D-glycero-D-manno-heptose(2-) ⇌ ADP-L-glycero-beta-D-manno-heptose in the intracellular. ADP-D-glycero-D-manno-heptose 6-epimerase (EC 5.1.3.20), encoded by HIMB59_00014960. KEGG R05176.
- H(+) + diphosphate(3-) + CMP-3-deoxy-D-manno-octulosonate ⇌ CTP(3-) + 3-deoxy-D-manno-octulosonate in the intracellular. CTP:3-deoxy-D-manno-octulosonate cytidylyltransferase (EC 2.7.7.38), encoded by HIMB59_00002320. KEGG R03351.
- (KDO)2-(lauroyl)-lipid IVA + holo-[acyl-carrier protein] ⇌ a dodecanoyl-[acp] + (KDO)2-lipid IVA in the intracellular. R05146 (EC 2.3.1.-), encoded by HIMB59_00007460. KEGG R05146.
- H(+) + CMP + (KDO)2-lipid IVA ⇌ (KDO)-lipid IVA + CMP-3-deoxy-D-manno-octulosonate in the intracellular. CMP-3-deoxy-D-manno-oct-2-ulosonate:(KDO)-lipid IVA 3-deoxy-D-manno-oct-2-ulosonate transferase (EC 2.4.99.13), encoded by HIMB59_00007480. KEGG R05074, R06285.
- H(+) + (KDO)-lipid IVA + CMP ⇌ lipid IVA(4-) + CMP-3-deoxy-D-manno-octulosonate in the intracellular. CMP-3-deoxy-D-manno-oct-2-ulosonate:lipid IVA 3-deoxy-D-manno-oct-2-ulosonate transferase (EC 2.4.99.12), encoded by HIMB59_00007480. KEGG R04658.
- H(+) + lipid IVA(4-) + ADP ⇌ lipid A disaccharide + ATP in the intracellular. ATP:2,3,2',3'-tetrakis(3-hydroxytetradecanoyl)-D-glucosaminyl-beta-D-1,6-glucosaminyl-alpha-phosphate 4-O'-phosphotransferase (EC 2.7.1.130), encoded by HIMB59_00007470. KEGG R04657.
- H(+) + lipid A disaccharide + UDP ⇌ UDP-2,3-bis(3-hydroxytetradecanoyl)-D-glucosamine(2-) + lipid X(2-) in the intracellular. UDP-2,3-bis(3-hydroxytetradecanoyl)glucosamine:2,3-bis-(3-hydroxytetradecanoyl)-alpha-D-glucosaminyl-1-phosphate 2,3-bis(3-hydroxytetradecanoyl)-glucosaminyltransferase (EC 2.4.1.182), encoded by HIMB59_00012470. KEGG R04606.
- UDP-2,3-bis(3-hydroxytetradecanoyl)-D-glucosamine(2-) + holo-[acyl-carrier protein] ⇌ (3R)-3-Hydroxytetradecanoyl-[acyl-carrier protein] + UDP-3-O-[(3R)-3-hydroxytetradecanoyl]-D-glucosamine(1-) in the intracellular. (3R)-3-hydroxymyristoyl-[acyl-carrier protein]:UDP-3-O-[(3R)-3-hydroxymyristoyl]-alpha-D-glucosamine N-acetyltransferase (EC 2.3.1.191), encoded by HIMB59_00012510. KEGG R04550.
- UDP-3-O-[(3R)-3-hydroxytetradecanoyl]-N-acetyl-alpha-D-glucosamine + holo-[acyl-carrier protein] ⇌ (3R)-3-Hydroxytetradecanoyl-[acyl-carrier protein] + UDP-N-acetyl-alpha-D-glucosamine(2-) in the intracellular. (R)-3-Hydroxytetradecanoly-[acyl-carrier-protein]:UDP-N-acetyl-glucosamine 3-O-(3-hydroxytetradecanoyl)transferase (EC 2.3.1.129), encoded by HIMB59_00012490. KEGG R04567.
- H2O + UDP-3-O-[(3R)-3-hydroxytetradecanoyl]-N-acetyl-alpha-D-glucosamine ⇌ UDP-3-O-[(3R)-3-hydroxytetradecanoyl]-D-glucosamine(1-) + acetate in the intracellular. UDP-3-O-[(3R)-3-hydroxymyristoyl]-N-acetylglucosamine amidohydrolase (EC 3.5.1.108), encoded by HIMB59_00000190. KEGG R04587.
- D-arabinose 5-phosphate + H2O + phosphoenolpyruvate ⇌ 8-phosphonato-3-deoxy-D-manno-oct-2-ulosonate(3-) + phosphate in the intracellular. phosphoenolpyruvate:D-arabinose-5-phosphate C-(1-carboxyvinyl)transferase (phosphate-hydrolysing, 2-carboxy-2-oxoethyl-forming) (EC 2.5.1.55, 4.1.2.16), encoded by HIMB59_00012330. KEGG R03254.
- sedoheptulose 7-phosphate(2-) ⇌ D-glycero-alpha-D-manno-heptose 7-phosphate in the intracellular. D-glycero-alpha-D-manno-heptose 7-phosphate aldose-ketose-isomerase (EC 5.3.1.28), encoded by HIMB59_00014950. KEGG R09769.

Genes: HIMB59_00002320, HIMB59_00007470, HIMB59_00012470, HIMB59_00014950, HIMB59_00014970, HIMB59_00007460, HIMB59_00007480, HIMB59_00014960, HIMB59_00012330, HIMB59_00012510, HIMB59_00000190, HIMB59_00012490